Organism: Homo sapiens
Category: Metabolic

Summary:
A triglyceride (TG, triacylglycerol, TAG, or triacylglyceride) is an ester derived from glycerol and three fatty acids. Triglycerides are the main constituents of body fat in humans and other animals, as well as vegetable fat. They are also present in the blood to enable the bidirectional transference of adipose fat and blood glucose from the liver, and are a major component of human skin oils. (Wikipedia) De novo biosynthesis of triglycerides is also known as the phosphatidic acid pathway, and it is mainly associated with the liver and adipose tissue. All membrane-localized enzymes are coloured dark green in the image. First, dihydroxyacetone phosphate (or glycerone phosphate) from glycolysis is used by the cytosolic enzyme glycerol-3-phosphate dehydrogenase [NAD(+)] to synthesize sn-glycerol 3-phosphate. Second, the mitochondrial outer membrane enzyme glycerol-3-phosphate acyltransferase esterifies an acyl-group to the sn-1 position of sn-glycerol 3-phosphate to form 1-acyl-sn-glycerol 3-phosphate (lysophosphatidic acid or LPA). The next three steps are localized to the endoplasmic reticulum membrane. The enzyme 1-acyl-sn-glycerol-3-phosphate acyltransferase converts LPA into phosphatidic acid (1,2-diacyl-sn-glycerol 3-phosphate) by esterifying an acyl-group to the sn-2 position of the glycerol backbone. Next, magnesium-dependent phosphatidate phosphatase catalyzes the conversion of phosphatidic acid into diacylglycerol. Last, the enzyme diacylglycerol O-acyltransferase synthesizes triacylglycerol from diacylglycerol and a fatty acyl-CoA.

Proteins:
Glycerol-3-phosphate acyltransferase 1, mitochondrial (GPAM, Q9HCL2); Glycerol-3-phosphate dehydrogenase [NAD(+)], cytoplasmic (GPD1, P21695); 1-acyl-sn-glycerol-3-phosphate acyltransferase alpha (AGPAT1, Q99943); Diacylglycerol O-acyltransferase 1 (DGAT1, O75907); Phosphatidate phosphatase LPIN1 (LPIN1, Q14693)

Metabolites:
Anteisoheneicosanoyl-CoA; Anteisopentacosanoyl-CoA; Coenzyme A; DG(a-25:0/a-21:0/0:0); Dihydroxyacetone phosphate; Glycerol 3-phosphate; Hydrogen Ion; LPA(a-25:0/0:0); NAD; NADH; Octanoyl-CoA; PA(a-25:0/a-21:0); Phosphate; TG(a-25:0/a-21:0/8:0); Water

Reactions and transport:
1. NADH + Dihydroxyacetone phosphate + Hydrogen Ion => NAD + Glycerol 3-phosphate; enzyme: Glycerol-3-phosphate dehydrogenase [NAD(+)], cytoplasmic (GPD1)
2. Anteisopentacosanoyl-CoA + Glycerol 3-phosphate => Coenzyme A + LPA(a-25:0/0:0); enzyme: Glycerol-3-phosphate acyltransferase 1, mitochondrial (GPAM)
3. LPA(a-25:0/0:0) + Anteisoheneicosanoyl-CoA => Coenzyme A + PA(a-25:0/a-21:0); enzyme: 1-acyl-sn-glycerol-3-phosphate acyltransferase alpha (AGPAT1)
4. PA(a-25:0/a-21:0) + Water => DG(a-25:0/a-21:0/0:0) + Phosphate; enzyme: Phosphatidate phosphatase LPIN1 (LPIN1)
5. DG(a-25:0/a-21:0/0:0) + Octanoyl-CoA => Coenzyme A + TG(a-25:0/a-21:0/8:0); enzyme: Diacylglycerol O-acyltransferase 1 (DGAT1)

Linked pathways:
Glycolysis via Dihydroxyacetone phosphate

References:
PMID 18238778, PMID 21873652, PMID 16214399, PMID 8944226, PMID 24549054, PMID 7772607, PMID 14702039, PMID 17974005

Pathway: De Novo Triacylglycerol Biosynthesis TG(a-25:0/a-21:0/8:0) (SMP0039211, PW040115)